One subsystem of Path2Models BMID000000141139, a genome-scale metabolic model of Stenotrophomonas maltophilia (strain R551-3): 24 reactions and 14 genes.
The model assigns no subsystems; reactions are grouped by the KEGG pathway of their KEGG reaction, so a group may be only a fragment of its pathway. Arrows are two-way because the pipeline did not curate directions.

reaction | equation | compartment | EC | gene rule | PMID
Pyridoxamine-5'-phosphate:oxygen oxidoreductase (deaminating) | H2O + pyridoxamine 5'-phosphate(1-) + dioxygen <-> NH4(+) + pyridoxal 5'-phosphate + hydrogen peroxide | intracellular | 1.4.3.5 | Smal_3033 or MetaCyc_GH1H_3104_MONOMER | -
Pyridoxamine:oxygen oxidoreductase (deaminating) | H2O + dioxygen + pyridoxaminium(1+) <-> NH4(+) + hydrogen peroxide + pyridoxal | intracellular | 1.4.3.5 | Smal_3033 | -
2-(Acetamidomethylene)succinate amidohydrolase (deaminating, decarboxylating) | H(+) + 2-(acetamidomethylidene)succinate(2-) + 2 H2O <-> CO(2) + NH4(+) + 4-oxobutanoate + acetate | intracellular | 3.5.1.29 | - | -
3-Hydroxy-2-methylpyridine-4,5-dicarboxylate 4-carboxy-lyase | H(+) + 5-hydroxy-6-methylpyridine-3,4-dicarboxylate <-> CO(2) + 5-hydroxy-6-methylpyridine-3-carboxylate | intracellular | 4.1.1.51 | - | -
3-hydroxy-2-methylpyridine-5-carboxylate,NADPH:oxygen oxidoreductase (decyclizing) | 5-hydroxy-6-methylpyridine-3-carboxylate + dioxygen + NADPH <-> 2-(acetamidomethylidene)succinate(2-) + NADP(+) | intracellular | 1.14.12.4 | - | -
Pyridoxine:NADP+ 4-oxidoreductase | H(+) + pyridoxal + NADPH <-> pyridoxine + NADP(+) | intracellular | 1.1.1.65 | Smal_3033 | -
ATP:pyridoxine 5'-phosphotransferase | H(+) + pyridoxine 5'-phosphate(2-) + ADP <-> ATP + pyridoxine | intracellular | 2.7.1.-, 2.7.1.35 | Smal_1604 or MetaCyc_GH1H_1656_MONOMER | -
Pyridoxine:oxygen oxidoreductase (deaminating) | dioxygen + pyridoxine <-> hydrogen peroxide + pyridoxal | intracellular | 1.1.3.12, 1.4.3.5 | Smal_3033 or MetaCyc_GH1H_1886_MONOMER | -
ATP:pyridoxal 5'-phosphotransferase | H(+) + pyridoxal 5'-phosphate + ADP <-> ATP + pyridoxal | intracellular | 2.7.1.35 | Smal_1604 or MetaCyc_GH1H_1656_MONOMER | -
pyridoxal-5'-phosphate phosphohydrolase | pyridoxal + phosphate <-> pyridoxal 5'-phosphate + H2O | intracellular | 3.1.3.74 | Smal_1604 | -
Pyridoxine 5-phosphate:oxygen oxidoreductase | dioxygen + pyridoxine 5'-phosphate(2-) <-> pyridoxal 5'-phosphate + hydrogen peroxide | intracellular | 1.4.3.5 | Smal_3033 or MetaCyc_GH1H_3104_MONOMER | -
Pyridoxal:NAD+ 4-oxidoreductase | H(+) + NADH(2-) + 4-pyridoxolactone <-> pyridoxal + NAD(+) | intracellular | 1.1.1.107 | MetaCyc_GH1H_3989_MONOMER | -
NAD-dependent threonine 4-phosphate dehydrogenase | 2 H(+) + NADH(2-) + (2S)-2-amino-3-oxo-4-(phosphonatooxy)butanoate <-> 4-(phosphonooxy)-L-threonine + NAD(+) | intracellular | 1.1.1.262 | Smal_0669 or MetaCyc_GH1H_682_MONOMER | -
4-phospho-D-erythronate:NAD+ 2-oxidoreductase | H(+) + NADH(2-) + (R)-3-hydroxy-2-oxo-4-(phosphonatoooxy)butanoate <-> 4-O-phosphonato-D-erythronate(3-) + NAD(+) | intracellular | 1.1.1.290 | - | -
D-erythrose 4-phosphate:NAD+ oxidoreductase | H2O + D-erythrose 4-phosphate(2-) + NAD(+) <-> 2 H(+) + NADH(2-) + 4-O-phosphonato-D-erythronate(3-) | intracellular | 1.2.1.72 | MetaCyc_GH1H_3292_MONOMER | -
O-Phospho-4-hydroxy-L-threonine phospho-lyase (adding water) | H2O + 4-(phosphonooxy)-L-threonine <-> 4-hydroxy-L-threonine + phosphate | intracellular | 4.2.3.1 | Smal_1751 | -
O-Phospho-4-hydroxy-L-threonine:2-oxoglutarate aminotransferase | 2-oxoglutarate + 4-(phosphonooxy)-L-threonine <-> (R)-3-hydroxy-2-oxo-4-(phosphonatoooxy)butanoate + L-glutamate | intracellular | 2.6.1.52 | Smal_2540 or MetaCyc_GH1H_2601_MONOMER | -
Pyridoxamine:pyruvate aminotransferase | pyruvate + pyridoxaminium(1+) <-> pyridoxal + L-alanine zwitterion | intracellular | 2.6.1.30 | - | -
pyridoxine-5'-phosphate phosphohydrolase | H2O + pyridoxine 5'-phosphate(2-) <-> pyridoxine + phosphate | intracellular | 3.1.3.74 | Smal_1604 | -
R07406 | 2 H(+) + (2S)-2-amino-3-oxo-4-(phosphonatooxy)butanoate <-> 3-ammonio-2-oxopropyl phosphate(1-) + CO(2) | intracellular | 1.1.1.262 | - | -
pyridoxine 5'-phosphate synthase | H(+) + 2 H2O + pyridoxine 5'-phosphate(2-) + phosphate <-> 3-ammonio-2-oxopropyl phosphate(1-) + 1-deoxy-D-xylulose 5-phosphate(2-) | intracellular | 2.6.99.2 | Smal_0014 or MetaCyc_GH1H_14_MONOMER | -
ATP:pyridoxal 5'-phosphotransferase | H(+) + pyridoxamine 5'-phosphate(1-) + ADP <-> ATP + pyridoxaminium(1+) | intracellular | 2.7.1.35 | Smal_1604 or MetaCyc_GH1H_1656_MONOMER | -
pyridoxamine-5'-phosphate phosphohydrolase | H2O + pyridoxamine 5'-phosphate(1-) <-> pyridoxaminium(1+) + phosphate | intracellular | 3.1.3.74 | Smal_1604 | -
4-Pyridoxolactone lactonohydrolase | H(+) + 4-pyridoxate <-> 4-pyridoxolactone + H2O | intracellular | 3.1.1.27 | - | -

Genes: Smal_3033, MetaCyc_GH1H_3104_MONOMER, Smal_1604, MetaCyc_GH1H_1656_MONOMER, Smal_1751, Smal_0669, MetaCyc_GH1H_682_MONOMER, Smal_2540, MetaCyc_GH1H_2601_MONOMER, MetaCyc_GH1H_1886_MONOMER, Smal_0014, MetaCyc_GH1H_14_MONOMER, MetaCyc_GH1H_3292_MONOMER, MetaCyc_GH1H_3989_MONOMER

Subsystem: Vitamin B6 metabolism